Cardiolipin Biosynthesis CL(i-12:0/i-16:0/a-17:0/i-12:0)[rac] (SMP0442444)

Organism: Homo sapiens
Category: Metabolite Pathway / Metabolic

Description:
Cardiolipin (CL) is an important component of the inner mitochondrial membrane where it constitutes about 20% of the total lipid composition. It is essential for the optimal function of numerous enzymes that are involved in mitochondrial energy metabolism (Wikipedia). Cardiolipin biosynthesis occurs mainly in the mitochondria, but there also exists an alternative synthesis route for CDP-diacylglycerol that takes place in the endoplasmic reticulum. This second route may supplement this pathway. All membrane-localized enzymes are coloured dark green in the image. First, dihydroxyacetone phosphate (or glycerone phosphate) from glycolysis is used by the cytosolic enzyme glycerol-3-phosphate dehydrogenase [NAD(+)] to synthesize sn-glycerol 3-phosphate. Second, the mitochondrial outer membrane enzyme glycerol-3-phosphate acyltransferase esterifies an acyl-group to the sn-1 position of sn-glycerol 3-phosphate to form 1-acyl-sn-glycerol 3-phosphate (lysophosphatidic acid or LPA). Third, the enzyme 1-acyl-sn-glycerol-3-phosphate acyltransferase converts LPA into phosphatidic acid (PA or 1,2-diacyl-sn-glycerol 3-phosphate) by esterifying an acyl-group to the sn-2 position of the glycerol backbone. PA is then transferred to the inner mitochondrial membrane to continue cardiolipin synthesis. Fourth, magnesium-dependent phosphatidate cytidylyltransferase catalyzes the conversion of PA into CDP-diacylglycerol. Fifth, CDP-diacylglycerol--glycerol-3-phosphate 3-phosphatidyltransferase synthesizes phosphatidylglycerophosphate (PGP). Sixth, phosphatidylglycerophosphatase and protein-tyrosine phosphatase dephosphorylates PGP to form phosphatidylglycerol (PG). Last, cardiolipin synthase catalyzes the synthesis of cardiolipin by transferring a phosphatidyl group from a second CDP-diacylglycerol to PG. It requires a divalent metal cation cofactor.

References:
PMID 16678169, PMID 21173190, PMID 22409430, PMID 16460752, PMID 24549054, PMID 7772607, PMID 14702039, PMID 17974005